One subsystem of ecModel_batch (SysBioChalmers/EnzymeConstrained_humanModels), a genome-scale metabolic model of Homo sapiens: 75 reactions and 34 genes.

reaction | equation | compartment | EC | gene rule | PMID
ESTR2r | 16alpha-hydroxyestrone + H+ + NADH → estriol + NAD+ | endoplasmic reticulum | 6.2.1.2 | - | -
(No1) | estriol [endoplasmic reticulum] + UDP-glucuronate [endoplasmic reticulum] + 1.9399e-07 prot_Q9BY64 [extracellular] → 16-glucuronide-estriol [endoplasmic reticulum] + UDP [endoplasmic reticulum] | several | - | UGT2B28 | -
(No1) | 3alpha,7alpha,12alpha-trihydroxy-5beta-cholest-24-enoyl-CoA [mitochondria] + H2O [mitochondria] + 3.858e-09 prot_Q08426 [extracellular] + 3.858e-09 prot_P09110 [extracellular] + 3.858e-09 prot_P51659 [extracellular] → (24R,25R)3alpha,7alpha,12alpha,24-tetrahydroxy-5beta-cholestanoyl-CoA [mitochondria] | several | - | ACAA1 and EHHADH and HSD17B4 | -
(No1) | (24R,25R)3alpha,7alpha,12alpha,24-tetrahydroxy-5beta-cholestanoyl-CoA [mitochondria] + NAD+ [mitochondria] + 1.5288e-07 prot_P40939 [extracellular] + 1.5288e-07 prot_Q16836 [extracellular] + 1.5288e-07 prot_Q99714 [extracellular] → 3alpha,7alpha,12alpha-trihydroxy-5beta-24-oxocholestanoyl-CoA [mitochondria] + H+ [mitochondria] + NADH [mitochondria] | several | - | HSD17B10 and HADHA and HADH | -
(reversible) (No1) | 3alpha,7alpha,12alpha-trihydroxy-5beta-24-oxocholestanoyl-CoA [mitochondria] + H+ [mitochondria] + NADH [mitochondria] + 5.4466e-07 prot_P40939 [extracellular] + 5.4466e-07 prot_Q16836 [extracellular] + 5.4466e-07 prot_Q99714 [extracellular] → (24R,25R)3alpha,7alpha,12alpha,24-tetrahydroxy-5beta-cholestanoyl-CoA [mitochondria] + NAD+ [mitochondria] | several | - | HSD17B10 and HADHA and HADH | -
(No1) | cholesterol-sulfate [cytosol] + H2O [cytosol] + 4.2867e-05 prot_P08842 [extracellular] → cholesterol [cytosol] + H+ [cytosol] + sulfate [cytosol] | several | - | STS | -
HMR_1924 | cholesterol + STAR → cholesterol-STAR | cytosol | - | STARD7 or STARD13 or STARD9 or STARD4 or STARD5 or STARD10 | -
(arm) | cholesterol + H+ + NADPH + O2 → pmet_HMR_1927 | mitochondria | - | COQ6 or CYP2E1 or CYP4V2 | -
(No1) | 1.177e-05 prot_Q9Y2Z9 [extracellular] + pmet_HMR_1927 [mitochondria] → 22beta-hydroxycholesterol [mitochondria] + H2O [mitochondria] + NADP+ [mitochondria] | several | - | COQ6 | -
(No2) | 1.177e-05 prot_P05181 [extracellular] + pmet_HMR_1927 [mitochondria] → 22beta-hydroxycholesterol [mitochondria] + H2O [mitochondria] + NADP+ [mitochondria] | several | - | CYP2E1 | -
(No3) | pmet_HMR_1927 [mitochondria] + 1.177e-05 prot_Q6ZWL3 [extracellular] → 22beta-hydroxycholesterol [mitochondria] + H2O [mitochondria] + NADP+ [mitochondria] | several | - | CYP4V2 | -
(No1) | 2 3,5-diiodo-L-tyrosine [cytosol] + H2O2 [cytosol] + 8.0283e-06 prot_P07202 [extracellular] → dehydroalanine [cytosol] + 2 H2O [cytosol] + thyroxine [cytosol] | several | - | TPO | -
(No1) | 3,5-diiodo-L-tyrosine [cytosol] + 3-iodo-L-tyrosine [cytosol] + H2O2 [cytosol] + 8.0283e-06 prot_P07202 [extracellular] → dehydroalanine [cytosol] + 2 H2O [cytosol] + triiodothyronine [cytosol] | several | - | TPO | -
(No1) | estrone 3-sulfate [endoplasmic reticulum] + H2O [endoplasmic reticulum] + 4.2867e-05 prot_P08842 [extracellular] → estrone [endoplasmic reticulum] + H+ [endoplasmic reticulum] + sulfate [endoplasmic reticulum] | several | - | STS | -
(arm) | estrone + H+ + NADH → pmet_HMR_7968 | endoplasmic reticulum | - | HSD17B6 or HSD17B1 or HSD17B7 or HSD17B11 or HSD17B8 | -
(No1) | 4.7893e-05 prot_O14756 [extracellular] + pmet_HMR_7968 [endoplasmic reticulum] → estradiol-17beta [endoplasmic reticulum] + NAD+ [endoplasmic reticulum] | several | - | HSD17B6 | -
(No2) | pmet_HMR_7968 [endoplasmic reticulum] + 4.7893e-05 prot_P14061 [extracellular] → estradiol-17beta [endoplasmic reticulum] + NAD+ [endoplasmic reticulum] | several | - | HSD17B1 | -
(No3) | pmet_HMR_7968 [endoplasmic reticulum] + 4.7893e-05 prot_P56937 [extracellular] → estradiol-17beta [endoplasmic reticulum] + NAD+ [endoplasmic reticulum] | several | - | HSD17B7 | -
(No4) | 4.7893e-05 prot_Q8NBQ5 [extracellular] + pmet_HMR_7968 [endoplasmic reticulum] → estradiol-17beta [endoplasmic reticulum] + NAD+ [endoplasmic reticulum] | several | - | HSD17B11 | -
(No5) | 5.4466e-07 prot_Q92506 [extracellular] + pmet_HMR_7968 [endoplasmic reticulum] → estradiol-17beta [endoplasmic reticulum] + NAD+ [endoplasmic reticulum] | several | - | HSD17B8 | -
(arm) | estrone [endoplasmic reticulum] + H+ [cytosol] + NADPH [endoplasmic reticulum] → pmet_HMR_2041 [endoplasmic reticulum] | several | - | HSD17B6 or HSD17B1 or HSD17B7 or HSD17B11 or HSD17B8 | -
(No1) | 4.7893e-05 prot_O14756 [extracellular] + pmet_HMR_2041 [endoplasmic reticulum] → estradiol-17beta [endoplasmic reticulum] + NADP+ [endoplasmic reticulum] | several | - | HSD17B6 | -
(No2) | 4.7893e-05 prot_P14061 [extracellular] + pmet_HMR_2041 [endoplasmic reticulum] → estradiol-17beta [endoplasmic reticulum] + NADP+ [endoplasmic reticulum] | several | - | HSD17B1 | -
(No3) | 4.7893e-05 prot_P56937 [extracellular] + pmet_HMR_2041 [endoplasmic reticulum] → estradiol-17beta [endoplasmic reticulum] + NADP+ [endoplasmic reticulum] | several | - | HSD17B7 | -
(No4) | 4.7893e-05 prot_Q8NBQ5 [extracellular] + pmet_HMR_2041 [endoplasmic reticulum] → estradiol-17beta [endoplasmic reticulum] + NADP+ [endoplasmic reticulum] | several | - | HSD17B11 | -
(No5) | 1.5518e-06 prot_Q92506 [extracellular] + pmet_HMR_2041 [endoplasmic reticulum] → estradiol-17beta [endoplasmic reticulum] + NADP+ [endoplasmic reticulum] | several | - | HSD17B8 | -
Testicular 17-Beta-Hydroxysteroid Dehydrogenase (No1) | estrone [endoplasmic reticulum] + H+ [endoplasmic reticulum] + NADPH [endoplasmic reticulum] + 4.7893e-05 prot_P56937 [extracellular] → estradiol-17beta [endoplasmic reticulum] + NADP+ [endoplasmic reticulum] | several | - | HSD17B7 | -
(No1) | H2O [endoplasmic reticulum] + pregnenolone sulfate [endoplasmic reticulum] + 4.2867e-05 prot_P08842 [extracellular] → H+ [endoplasmic reticulum] + pregnenolone [endoplasmic reticulum] + sulfate [endoplasmic reticulum] | several | - | STS | -
(No1) | cholesterol-sulfate [endoplasmic reticulum] + H2O [endoplasmic reticulum] + 4.2867e-05 prot_P08842 [extracellular] → cholesterol [endoplasmic reticulum] + H+ [endoplasmic reticulum] + sulfate [endoplasmic reticulum] | several | - | STS | -
(No1) | dehydroepiandrosterone sulfate [endoplasmic reticulum] + H2O [endoplasmic reticulum] + 4.2867e-05 prot_P08842 [extracellular] → dehydroepiandrosterone [endoplasmic reticulum] + H+ [endoplasmic reticulum] + sulfate [endoplasmic reticulum] | several | - | STS | -
(No1) | dehydroepiandrosterone [endoplasmic reticulum] + NAD+ [endoplasmic reticulum] + 5.6805e-08 prot_P14060 [extracellular] → 4-androstene-3,17-dione [endoplasmic reticulum] + H+ [endoplasmic reticulum] + NADH [endoplasmic reticulum] | several | - | HSD3B1 | -
(arm) | 4-androstene-3,17-dione + NADPH + 2 O2 → pmet_HMR_7940 | endoplasmic reticulum | - | CYP2D6 or CYP3A5 or CYP2E1 or CYP2J2 or CYP1B1 | -
(No1) | 2.1786e-05 prot_P10635 [extracellular] + pmet_HMR_7940 [endoplasmic reticulum] → estrone [endoplasmic reticulum] + formate [endoplasmic reticulum] + 2 H2O [endoplasmic reticulum] + NADP+ [endoplasmic reticulum] | several | - | CYP2D6 | -
(No2) | 2.1786e-05 prot_P20815 [extracellular] + pmet_HMR_7940 [endoplasmic reticulum] → estrone [endoplasmic reticulum] + formate [endoplasmic reticulum] + 2 H2O [endoplasmic reticulum] + NADP+ [endoplasmic reticulum] | several | - | CYP3A5 | -
(No3) | 1.177e-05 prot_P05181 [extracellular] + pmet_HMR_7940 [endoplasmic reticulum] → estrone [endoplasmic reticulum] + formate [endoplasmic reticulum] + 2 H2O [endoplasmic reticulum] + NADP+ [endoplasmic reticulum] | several | - | CYP2E1 | -
(No4) | 2.1786e-05 prot_P51589 [extracellular] + pmet_HMR_7940 [endoplasmic reticulum] → estrone [endoplasmic reticulum] + formate [endoplasmic reticulum] + 2 H2O [endoplasmic reticulum] + NADP+ [endoplasmic reticulum] | several | - | CYP2J2 | -
(No5) | 2.1786e-05 prot_Q16678 [extracellular] + pmet_HMR_7940 [endoplasmic reticulum] → estrone [endoplasmic reticulum] + formate [endoplasmic reticulum] + 2 H2O [endoplasmic reticulum] + NADP+ [endoplasmic reticulum] | several | - | CYP1B1 | -
(arm) | 4-androstene-3,17-dione + H+ + NADH → pmet_HMR_7955 | endoplasmic reticulum | - | HSD17B6 or HSD17B8 | -
(No1) | pmet_HMR_7955 [endoplasmic reticulum] + 0.0004067 prot_O14756 [extracellular] → NAD+ [endoplasmic reticulum] + testosterone [endoplasmic reticulum] | several | - | HSD17B6 | -
(arm) | NADPH + 2 O2 + testosterone → pmet_HMR_7941 | endoplasmic reticulum | - | CYP2D6 or CYP3A5 or CYP2E1 or CYP2J2 or CYP1B1 | -
(No1) | 2.1786e-05 prot_P10635 [extracellular] + pmet_HMR_7941 [endoplasmic reticulum] → estradiol-17beta [endoplasmic reticulum] + formate [endoplasmic reticulum] + 2 H2O [endoplasmic reticulum] + NADP+ [endoplasmic reticulum] | several | - | CYP2D6 | -
(No2) | 2.1786e-05 prot_P20815 [extracellular] + pmet_HMR_7941 [endoplasmic reticulum] → estradiol-17beta [endoplasmic reticulum] + formate [endoplasmic reticulum] + 2 H2O [endoplasmic reticulum] + NADP+ [endoplasmic reticulum] | several | - | CYP3A5 | -
(No3) | 1.177e-05 prot_P05181 [extracellular] + pmet_HMR_7941 [endoplasmic reticulum] → estradiol-17beta [endoplasmic reticulum] + formate [endoplasmic reticulum] + 2 H2O [endoplasmic reticulum] + NADP+ [endoplasmic reticulum] | several | - | CYP2E1 | -
(No4) | 2.1786e-05 prot_P51589 [extracellular] + pmet_HMR_7941 [endoplasmic reticulum] → estradiol-17beta [endoplasmic reticulum] + formate [endoplasmic reticulum] + 2 H2O [endoplasmic reticulum] + NADP+ [endoplasmic reticulum] | several | - | CYP2J2 | -
(No5) | 2.1786e-05 prot_Q16678 [extracellular] + pmet_HMR_7941 [endoplasmic reticulum] → estradiol-17beta [endoplasmic reticulum] + formate [endoplasmic reticulum] + 2 H2O [endoplasmic reticulum] + NADP+ [endoplasmic reticulum] | several | - | CYP1B1 | -
(arm) | H+ + NADPH + O2 + testosterone → pmet_HMR_7957 | endoplasmic reticulum | - | CYP2D6 or CYP3A5 or CYP2E1 or CYP2J2 or CYP1B1 | -
(No1) | 2.1786e-05 prot_P10635 [extracellular] + pmet_HMR_7957 [endoplasmic reticulum] → 19-hydroxytestosterone [endoplasmic reticulum] + H2O [endoplasmic reticulum] + NADP+ [endoplasmic reticulum] | several | - | CYP2D6 | -
(No2) | 2.1786e-05 prot_P20815 [extracellular] + pmet_HMR_7957 [endoplasmic reticulum] → 19-hydroxytestosterone [endoplasmic reticulum] + H2O [endoplasmic reticulum] + NADP+ [endoplasmic reticulum] | several | - | CYP3A5 | -
(No3) | 1.177e-05 prot_P05181 [extracellular] + pmet_HMR_7957 [endoplasmic reticulum] → 19-hydroxytestosterone [endoplasmic reticulum] + H2O [endoplasmic reticulum] + NADP+ [endoplasmic reticulum] | several | - | CYP2E1 | -
(No4) | 2.1786e-05 prot_P51589 [extracellular] + pmet_HMR_7957 [endoplasmic reticulum] → 19-hydroxytestosterone [endoplasmic reticulum] + H2O [endoplasmic reticulum] + NADP+ [endoplasmic reticulum] | several | - | CYP2J2 | -
(No5) | 2.1786e-05 prot_Q16678 [extracellular] + pmet_HMR_7957 [endoplasmic reticulum] → 19-hydroxytestosterone [endoplasmic reticulum] + H2O [endoplasmic reticulum] + NADP+ [endoplasmic reticulum] | several | - | CYP1B1 | -
(No1) | testosterone [endoplasmic reticulum] + UDP-glucuronate [endoplasmic reticulum] + 1.9399e-07 prot_Q9BY64 [extracellular] → testosterone glucuronide [endoplasmic reticulum] + UDP [endoplasmic reticulum] | several | - | UGT2B28 | -
(No2) | 0.0004067 prot_Q92506 [extracellular] + pmet_HMR_7955 [endoplasmic reticulum] → NAD+ [endoplasmic reticulum] + testosterone [endoplasmic reticulum] | several | - | HSD17B8 | -
(No1) | androsterone [endoplasmic reticulum] + UDP-glucuronate [endoplasmic reticulum] + 1.9399e-07 prot_Q9BY64 [extracellular] → androsterone-glucuronide [endoplasmic reticulum] + UDP [endoplasmic reticulum] | several | - | UGT2B28 | -
(No1) | androsterone [endoplasmic reticulum] + H+ [endoplasmic reticulum] + NADPH [endoplasmic reticulum] + 1.5 O2 [endoplasmic reticulum] + 0.0001634 prot_P56937 [extracellular] → 16alpha-hydroxydehydroepiandrosterone [endoplasmic reticulum] + 2 H2O [endoplasmic reticulum] + NADP+ [endoplasmic reticulum] | several | - | HSD17B7 | -
(No1) | 5-alpha-dihydrotestosterone [endoplasmic reticulum] + UDP-glucuronate [endoplasmic reticulum] + 1.9399e-07 prot_Q9BY64 [extracellular] → 5alpha-dihydrotestosterone-glucuronide [endoplasmic reticulum] + UDP [endoplasmic reticulum] | several | - | UGT2B28 | -
Hydroxylation of Androst-4-Ene-3, 17-Dione (No1) | 4-androstene-3,17-dione [cytosol] + H+ [cytosol] + NADPH [cytosol] + O2 [cytosol] + 2.1786e-05 prot_P10635 [extracellular] → H2O [cytosol] + NADP+ [cytosol] + 19-Hydroxyandrost-4-Ene-3,17-Dione [cytosol] | several | - | CYP2D6 | -
(arm) | 5alpha-pregnane-3,20-dione + NADP+ → pmet_HMR_2002 | cytosol | - | SRD5A3 or SRD5A1 | -
(No1) | pmet_HMR_2002 [cytosol] + 5.6632e-07 prot_Q9H8P0 [extracellular] → H+ [cytosol] + NADPH [cytosol] + progesterone [cytosol] | several | - | SRD5A3 | -
(No1) | H+ [cytosol] + NADPH [cytosol] + progesterone [cytosol] + 0.00016835 prot_Q04828 [extracellular] → 20alpha-hydroxy-4-pregnen-3-one [cytosol] + NADP+ [cytosol] | several | - | AKR1C1 | -
(No1) | 20alpha-hydroxy-4-pregnen-3-one [cytosol] + NAD+ [cytosol] + 0.00047483 prot_Q04828 [extracellular] → H+ [cytosol] + NADH [cytosol] + progesterone [cytosol] | several | - | AKR1C1 | -
(reversible) (arm) | H+ + NADPH + progesterone → pmet_HMR_2002_REV | cytosol | - | SRD5A3 or SRD5A1 | -
(reversible) (No1) | 5.6632e-07 prot_Q9H8P0 [extracellular] + pmet_HMR_2002_REV [cytosol] → 5alpha-pregnane-3,20-dione [cytosol] + NADP+ [cytosol] | several | - | SRD5A3 | -
(reversible) (arm) | 5alpha-pregnane-3,20-dione + H+ + NADPH → pmet_HMR_2003_REV | cytosol | - | AKR1C2 or AKR1C1 or AKR1C3 | -
(reversible) (No1) | 0.0036075 prot_P52895 [extracellular] + pmet_HMR_2003_REV [cytosol] → 3alpha-hydroxy-5alpha-pregnan-20-one [cytosol] + NADP+ [cytosol] | several | - | AKR1C2 | -
(arm) | 3alpha-hydroxy-5alpha-pregnan-20-one + NADP+ → pmet_HMR_2003 | cytosol | - | AKR1C2 or AKR1C1 or AKR1C3 | -
(No1) | pmet_HMR_2003 [cytosol] + 1.1067e-06 prot_P52895 [extracellular] → 5alpha-pregnane-3,20-dione [cytosol] + H+ [cytosol] + NADPH [cytosol] | several | - | AKR1C2 | -
(No2) | 0.00018275 prot_Q04828 [extracellular] + pmet_HMR_2003 [cytosol] → 5alpha-pregnane-3,20-dione [cytosol] + H+ [cytosol] + NADPH [cytosol] | several | - | AKR1C1 | -
(No3) | pmet_HMR_2003 [cytosol] + 1.1067e-06 prot_P42330 [extracellular] → 5alpha-pregnane-3,20-dione [cytosol] + H+ [cytosol] + NADPH [cytosol] | several | - | AKR1C3 | -
(reversible) (No2) | 0.00019425 prot_Q04828 [extracellular] + pmet_HMR_2003_REV [cytosol] → 3alpha-hydroxy-5alpha-pregnan-20-one [cytosol] + NADP+ [cytosol] | several | - | AKR1C1 | -
(reversible) (No3) | 0.0036075 prot_P42330 [extracellular] + pmet_HMR_2003_REV [cytosol] → 3alpha-hydroxy-5alpha-pregnan-20-one [cytosol] + NADP+ [cytosol] | several | - | AKR1C3 | -
(reversible) (No2) | 5.6632e-07 prot_P18405 [extracellular] + pmet_HMR_2002_REV [cytosol] → 5alpha-pregnane-3,20-dione [cytosol] + NADP+ [cytosol] | several | - | SRD5A1 | -
(No2) | pmet_HMR_2002 [cytosol] + 5.6632e-07 prot_P18405 [extracellular] → H+ [cytosol] + NADPH [cytosol] + progesterone [cytosol] | several | - | SRD5A1 | -
(No1) | cortisone [endoplasmic reticulum] + H+ [endoplasmic reticulum] + NADPH [endoplasmic reticulum] + 0.00069444 prot_P28845 [extracellular] → cortisol [endoplasmic reticulum] + NADP+ [endoplasmic reticulum] | several | - | HSD11B1 | -
(reversible) (No1) | cortisol [endoplasmic reticulum] + NADP+ [endoplasmic reticulum] + 0.001462 prot_P28845 [extracellular] → cortisone [endoplasmic reticulum] + H+ [endoplasmic reticulum] + NADPH [endoplasmic reticulum] | several | - | HSD11B1 | -

Subsystem: Steroid metabolism